iTgo2020_krishnan (maureencarey/paradigm): Limonene and pinene degradation
Organism: Toxoplasma gondii ME49
6 reactions and 1 gene.

1. perillic acid:CoA ligase (ADP-forming), EC 6.2.1.-
   ATP + CoA + Perillic acid → ADP + Orthophosphate + Perillyl-CoA  (cytosol)
   Genes: TGME49_236980

2. perillic acid:CoA ligase (AMP-forming), EC 6.2.1.-
   ATP + CoA + H+ + Perillic acid → Diphosphate + AMP + Perillyl-CoA  (cytosol)
   Genes: TGME49_236980

3. (3R)-3-isopropenyl-6-oxoheptanoate:CoA ligase (ADP-forming), EC 6.2.1.-
   ATP + CoA + (3R)-3-Isopropenyl-6-oxoheptanoate → ADP + Orthophosphate + (3R)-3-Isopropenyl-6-oxoheptanoyl-CoA  (cytosol)
   Genes: TGME49_236980

4. cis-2-Methyl-5-isopropylhexa-2,5-dienoate-CoA ligase, EC 6.2.1.-
   ATP + CoA + H+ + cis-2-Methyl-5-isopropylhexa-2,5-dienoic acid → Diphosphate + AMP + cis-2-Methyl-5-isopropylhexa-2,5-dienoyl-CoA  (cytosol)
   Genes: TGME49_236980

5. trans-2-Methyl-5-isopropylhexa-2,5-dienoate-CoA ligase, EC 6.2.1.-
   ATP + CoA + H+ + trans-2-Methyl-5-isopropylhexa-2,5-dienoic acid → Diphosphate + AMP + trans-2-Methyl-5-isopropylhexa-2,5-dienoyl-CoA  (cytosol)
   Genes: TGME49_236980

6. (3R)-3-isopropenyl-6-oxoheptanoate:CoA ligase (AMP-forming), EC 6.2.1.-
   ATP + CoA + H+ + (3R)-3-Isopropenyl-6-oxoheptanoate → Diphosphate + AMP + (3R)-3-Isopropenyl-6-oxoheptanoyl-CoA  (cytosol)
   Genes: TGME49_236980